Retinol metabolism in Yersinia pestis bv. Antiqua (strain Nepal516)
Subsystem of Path2Models BMID000000141375, a genome-scale metabolic model of Yersinia pestis bv. Antiqua (strain Nepal516). It holds 2 reactions and 1 gene.
The model assigns no subsystems; reactions are grouped by the KEGG pathway of their KEGG reaction, so a group may be only a fragment of its pathway. Arrows are two-way because the pipeline did not curate directions.

reaction | equation | compartment | EC | gene rule | PMID
MNXR4592_i: retinol:NAD+ oxidoreductase | H(+) + NADH(2-) + retinal <=> all-trans-retinol + NAD(+) | intracellular | 1.1.1.1, 1.1.1.105 | YPN_2477 | -
MNXR4593_i: retinol: NADP+ oxidoreductase | H(+) + retinal + NADPH <=> all-trans-retinol + NADP(+) | intracellular | 1.1.1.-, 1.1.1.105, 1.1.1.300 | YPN_2477 | -